One subsystem of Path2Models BMID000000141592, a genome-scale metabolic model of Ramlibacter tataouinensis (strain ATCC BAA-407 / DSM 14655 / LMG 21543 / TTB310): 45 reactions and 31 genes.
The model assigns no subsystems; reactions are grouped by the KEGG pathway of their KEGG reaction, so a group may be only a fragment of its pathway. Arrows are two-way because the pipeline did not curate directions.

1. R07765, EC 1.3.1.93
   H(+) + NADH(2-) + (2E)-Octadecenoyl-[acp] <-> Octadecanoyl-[acyl-carrier protein] + NAD(+)  (intracellular)
   Genes: Rta_19510

2. Acyl-[acyl-carrier-protein],hydrogen-donor:oxygen oxidoreductase, EC 1.14.19.2
   Oleoyl-[acyl-carrier protein] + 2 H2O + an oxidized electron acceptor <-> Octadecanoyl-[acyl-carrier protein] + AH2 + dioxygen  (intracellular)
   Genes: Rta_04810 or Rta_31710

3. Hexadecanoyl-[acyl-carrier protein]:malonyl-CoA C-acyltransferase(decarboxylating, oxoacyl- and enoyl-reducing), EC 1.3.1.9, 2.3.1.86
   H(+) + NADH(2-) + trans-Hexadec-2-enoyl-[acp] <-> NAD(+) + palmitoyl-[acyl-carrier protein]  (intracellular)
   Genes: Rta_19510

4. R07762, EC 2.3.1.179, 2.3.1.199, 2.3.1.41
   CO(2) + 3-Oxostearoyl-[acp] + holo-[acyl-carrier protein] <-> carboxyacetyl-[acyl-carrier protein] + palmitoyl-[acyl-carrier protein]  (intracellular)
   Genes: Rta_28500 or Rta_02610

5. Hexadecanoyl-[acyl-carrier protein:malonyl-CoA C-acyltransferase(decarboxylating, oxoacyl- and enoyl-reducing and thioester-hydrolysing), EC 1.3.1.10, 2.3.1.85
   H(+) + trans-Hexadec-2-enoyl-[acp] + NADPH <-> NADP(+) + palmitoyl-[acyl-carrier protein]  (intracellular)
   Genes: Rta_19510

6. R07763, EC 1.1.1.100
   H(+) + 3-Oxostearoyl-[acp] + NADPH <-> 3-Hydroxyoctadecanoyl-[acp] + NADP(+)  (intracellular)
   Genes: Rta_02640 or Rta_04930 or Rta_09040 or Rta_14330 or Rta_22710 or Rta_23110 or Rta_28520 or Rta_31880

7. R07764, EC 4.2.1.134
   H2O + (2E)-Octadecenoyl-[acp] <-> 3-Hydroxyoctadecanoyl-[acp]  (intracellular)
   Genes: Rta_17540

8. (3R)-3-Hydroxypalmitoyl-[acyl-carrier-protein]:NADP+ oxidoreductase, EC 1.1.1.100, 2.3.1.85, 2.3.1.86
   H(+) + 3-oxopalmitoyl-[acyl-carrier protein] + NADPH <-> (3R)-3-Hydroxypalmitoyl-[acyl-carrier protein] + NADP(+)  (intracellular)
   Genes: Rta_02640 or Rta_04930 or Rta_09040 or Rta_14330 or Rta_22710 or Rta_23110 or Rta_28520 or Rta_31880

9. (3R)-3-Hydroxypalmitoyl-[acyl-carrier-protein] hydro-lyase, EC 2.3.1.85, 2.3.1.86, 4.2.1.59, 4.2.1.61
   H2O + trans-Hexadec-2-enoyl-[acp] <-> (3R)-3-Hydroxypalmitoyl-[acyl-carrier protein]  (intracellular)
   Genes: Rta_17540

10. (3R)-3-Hydroxytetradecanoyl-[acyl-carrier-protein]:NADP+ oxidoreductase, EC 1.1.1.100, 2.3.1.85, 2.3.1.86
   H(+) + 3-Oxotetradecanoyl-[acp] + NADPH <-> (3R)-3-Hydroxytetradecanoyl-[acyl-carrier protein] + NADP(+)  (intracellular)
   Genes: Rta_02640 or Rta_04930 or Rta_09040 or Rta_14330 or Rta_22710 or Rta_23110 or Rta_28520 or Rta_31880

11. (3R)-3-Hydroxypalmitoyl-[acyl-carrier-protein] hydro-lyase, EC 2.3.1.85, 2.3.1.86, 4.2.1.59, 4.2.1.61
   H2O + trans-Tetradec-2-enoyl-[acp] <-> (3R)-3-Hydroxytetradecanoyl-[acyl-carrier protein]  (intracellular)
   Genes: Rta_17540

12. (3R)-3-Hydroxydodecanoyl-[acyl-carrier-protein]:NADP+ oxidoreductase, EC 1.1.1.100, 2.3.1.85, 2.3.1.86
   H(+) + 3-Oxododecanoyl-[acp] + NADPH <-> (R)-3-Hydroxydodecanoyl-[acp] + NADP(+)  (intracellular)
   Genes: Rta_02640 or Rta_04930 or Rta_09040 or Rta_14330 or Rta_22710 or Rta_23110 or Rta_28520 or Rta_31880

13. (3R)-3-Hydroxybutanoyl-[acyl-carrier-protein] hydro-lyase, EC 2.3.1.85, 2.3.1.86, 4.2.1.58, 4.2.1.59, 4.2.1.60, 4.2.1.61
   H2O + trans-Dodec-2-enoyl-[acp] <-> (R)-3-Hydroxydodecanoyl-[acp]  (intracellular)
   Genes: Rta_17540

14. (3R)-3-Hydroxydecanoyl-[acyl-carrier-protein]:NADP+ oxidoreductase, EC 1.1.1.100, 2.3.1.85, 2.3.1.86
   H(+) + 3-Oxodecanoyl-[acp] + NADPH <-> (3R)-3-Hydroxydecanoyl-[acyl-carrier protein] + NADP(+)  (intracellular)
   Genes: Rta_02640 or Rta_04930 or Rta_09040 or Rta_14330 or Rta_22710 or Rta_23110 or Rta_28520 or Rta_31880

15. (3R)-3-Hydroxybutanoyl-[acyl-carrier-protein] hydro-lyase, EC 2.3.1.85, 2.3.1.86, 4.2.1.58, 4.2.1.59, 4.2.1.60, 4.2.1.61
   H2O + trans-Dec-2-enoyl-[acp] <-> (3R)-3-Hydroxydecanoyl-[acyl-carrier protein]  (intracellular)
   Genes: Rta_17540

16. (3R)-3-Hydroxyoctanoyl-[acyl-carrier-protein]:NADP+ oxidoreductase, EC 1.1.1.100, 2.3.1.85, 2.3.1.86
   H(+) + 3-Oxooctanoyl-[acp] + NADPH <-> (3R)-3-Hydroxyoctanoyl-[acyl-carrier protein] + NADP(+)  (intracellular)
   Genes: Rta_02640 or Rta_04930 or Rta_09040 or Rta_14330 or Rta_22710 or Rta_23110 or Rta_28520 or Rta_31880

17. (3R)-3-Hydroxybutanoyl-[acyl-carrier-protein] hydro-lyase, EC 2.3.1.85, 2.3.1.86, 4.2.1.58, 4.2.1.59, 4.2.1.61
   H2O + trans-Oct-2-enoyl-[acp] <-> (3R)-3-Hydroxyoctanoyl-[acyl-carrier protein]  (intracellular)
   Genes: Rta_17540

18. (3R)-3-Hydroxyhexanoyl-[acyl-carrier-protein]:NADP+ oxidoreductase, EC 1.1.1.100, 2.3.1.85, 2.3.1.86
   H(+) + 3-Oxohexanoyl-[acp] + NADPH <-> (R)-3-Hydroxyhexanoyl-[acp] + NADP(+)  (intracellular)
   Genes: Rta_02640 or Rta_04930 or Rta_09040 or Rta_14330 or Rta_22710 or Rta_23110 or Rta_28520 or Rta_31880

19. (3R)-3-Hydroxybutanoyl-[acyl-carrier-protein] hydro-lyase, EC 2.3.1.85, 2.3.1.86, 4.2.1.58, 4.2.1.59
   H2O + trans-Hex-2-enoyl-[acp] <-> (R)-3-Hydroxyhexanoyl-[acp]  (intracellular)
   Genes: Rta_17540

20. (3R)-3-Hydroxybutanoyl-[acyl-carrier protein]:NADP+ oxidoreductase, EC 1.1.1.100, 2.3.1.85, 2.3.1.86
   H(+) + acetoacetyl-[acyl-carrier protein] + NADPH <-> NADP(+) + (3R)-3-Hydroxybutanoyl-[acyl-carrier protein]  (intracellular)
   Genes: Rta_02640 or Rta_04930 or Rta_09040 or Rta_14330 or Rta_22710 or Rta_23110 or Rta_28520 or Rta_31880

21. (3R)-3-Hydroxybutanoyl-[acyl-carrier-protein] hydro-lyase, EC 4.2.1.58, 4.2.1.59
   H2O + But-2-enoyl-[acyl-carrier protein] <-> (3R)-3-Hydroxybutanoyl-[acyl-carrier protein]  (intracellular)
   Genes: Rta_17540

22. Tetradecanoyl-[acyl-carrier protein]:malonyl-CoA C-acyltransferase(decarboxylating, oxoacyl- and enoyl-reducing and thioester-hydrolysing), EC 1.3.1.10, 2.3.1.85
   H(+) + trans-Tetradec-2-enoyl-[acp] + NADPH <-> NADP(+) + myristoyl-[acyl-carrier protein]  (intracellular)
   Genes: Rta_19510

23. Tetradecanoyl-[acyl-carrier protein]:malonyl-[acyl-carrier-protein] C-acyltransferase (decarboxylating), EC 2.3.1.179, 2.3.1.180, 2.3.1.41, 2.3.1.85, 2.3.1.86
   CO(2) + 3-oxopalmitoyl-[acyl-carrier protein] + holo-[acyl-carrier protein] <-> carboxyacetyl-[acyl-carrier protein] + myristoyl-[acyl-carrier protein]  (intracellular)
   Genes: Rta_28500 or Rta_02610

24. Acyl-[acyl-carrier-protein]:malonyl-[acyl-carrier-protein] C-acyltransferase (decarboxylating), EC 2.3.1.179, 2.3.1.180, 2.3.1.41, 2.3.1.85, 2.3.1.86
   acetyl-[acyl-carrier protein] + carboxyacetyl-[acyl-carrier protein] <-> acetoacetyl-[acyl-carrier protein] + CO(2) + holo-[acyl-carrier protein]  (intracellular)
   Genes: Rta_04120 or Rta_28540 or Rta_02610 or Rta_28500

25. acetyl-CoA:[acyl-carrier-protein] S-acetyltransferase, EC 2.3.1.179, 2.3.1.180, 2.3.1.38, 2.3.1.41, 2.3.1.85, 2.3.1.86
   CoA + acetyl-[acyl-carrier protein] <-> acetyl-CoA(4-) + holo-[acyl-carrier protein]  (intracellular)
   Genes: Rta_04120 or Rta_28540

26. dodecanoyl-[acyl-carrier-protein]:malonyl-[acyl-carrier-protein] C-acyltransferase (decarboxylating), EC 2.3.1.179, 2.3.1.180, 2.3.1.41, 2.3.1.85, 2.3.1.86
   CO(2) + 3-Oxotetradecanoyl-[acp] + holo-[acyl-carrier protein] <-> carboxyacetyl-[acyl-carrier protein] + a dodecanoyl-[acp]  (intracellular)
   Genes: Rta_28500 or Rta_02610

27. Dodecanoyl-[acyl-carrier protein]:malonyl-CoA C-acyltransferase(decarboxylating, oxoacyl- and enoyl-reducing), EC 1.3.1.9, 2.3.1.86
   H(+) + NADH(2-) + trans-Dodec-2-enoyl-[acp] <-> a dodecanoyl-[acp] + NAD(+)  (intracellular)
   Genes: Rta_19510

28. Dodecanoyl-[acyl-carrier protein]: malonyl-CoA C-acyltransferase(decarboxylating, oxoacyl- and enoyl-reducing and thioester-hydrolysing), EC 1.3.1.10, 2.3.1.85
   H(+) + trans-Dodec-2-enoyl-[acp] + NADPH <-> NADP(+) + a dodecanoyl-[acp]  (intracellular)
   Genes: Rta_19510

29. Dodecanoyl-[acyl-carrier-protein] hydrolase, EC 3.1.2.14, 3.1.2.21
   H2O + a dodecanoyl-[acp] <-> H(+) + laurate + holo-[acyl-carrier protein]  (intracellular)

30. Decanoyl-[acyl-carrier protein]:malonyl-[acyl-carrier-protein] C-acyltransferase (decarboxylating), EC 2.3.1.179, 2.3.1.180, 2.3.1.41, 2.3.1.85, 2.3.1.86
   CO(2) + 3-Oxododecanoyl-[acp] + holo-[acyl-carrier protein] <-> decanoyl-[acyl-carrier protein] + carboxyacetyl-[acyl-carrier protein]  (intracellular)
   Genes: Rta_28500 or Rta_02610

31. Decanoyl-[acyl-carrier protein]:malonyl-CoA C-acyltransferase(decarboxylating, oxoacyl- and enoyl-reducing), EC 1.3.1.9, 2.3.1.86
   H(+) + NADH(2-) + trans-Dec-2-enoyl-[acp] <-> decanoyl-[acyl-carrier protein] + NAD(+)  (intracellular)
   Genes: Rta_19510

32. Decanoyl-[acyl-carrier protein]:malonyl-CoA C-acyltransferase(decarboxylating, oxoacyl- and enoyl-reducing and thioester-hydrolysing), EC 1.3.1.10, 2.3.1.85
   H(+) + trans-Dec-2-enoyl-[acp] + NADPH <-> decanoyl-[acyl-carrier protein] + NADP(+)  (intracellular)
   Genes: Rta_19510

33. Octanoyl-[acyl-carrier protein]:malonyl-CoA C-acyltransferase(decarboxylating, oxoacyl- and enoyl-reducing and thioester-hydrolysing), EC 1.3.1.10, 2.3.1.85
   H(+) + trans-Oct-2-enoyl-[acp] + NADPH <-> NADP(+) + octanoyl-[acyl-carrier protein]  (intracellular)
   Genes: Rta_19510

34. Hexanoyl-[acyl-carrier protein]:oxoacyl- and enoyl-reducing and thioester-hydrolysing), EC 1.3.1.10, 2.3.1.85
   H(+) + trans-Hex-2-enoyl-[acp] + NADPH <-> Hexanoyl-[acp] + NADP(+)  (intracellular)
   Genes: Rta_19510

35. hexanoyl-[acyl-carrier protein]:malonyl-[acyl-carrier-protein] C-acyltransferase (decarboxylating), EC 2.3.1.179, 2.3.1.180, 2.3.1.41, 2.3.1.85, 2.3.1.86
   CO(2) + 3-Oxooctanoyl-[acp] + holo-[acyl-carrier protein] <-> carboxyacetyl-[acyl-carrier protein] + Hexanoyl-[acp]  (intracellular)
   Genes: Rta_28500 or Rta_02610

36. Hexanoyl-[acyl-carrier protein]:malonyl-CoA C-acyltransferase(decarboxylating, oxoacyl- and enoyl-reducing), EC 1.3.1.9, 2.3.1.86
   H(+) + NADH(2-) + trans-Hex-2-enoyl-[acp] <-> Hexanoyl-[acp] + NAD(+)  (intracellular)
   Genes: Rta_19510

37. Tetradecanoyl-[acyl-carrier protein]:malonyl-CoA C-acyltransferase(decarboxylating, oxoacyl- and enoyl-reducing), EC 1.3.1.9, 2.3.1.86
   H(+) + NADH(2-) + trans-Tetradec-2-enoyl-[acp] <-> myristoyl-[acyl-carrier protein] + NAD(+)  (intracellular)
   Genes: Rta_19510

38. Octanoyl-[acyl-carrier protein]:malonyl-CoA C-acyltransferase(decarboxylating, oxoacyl- and enoyl-reducing), EC 1.3.1.9, 2.3.1.86
   H(+) + NADH(2-) + trans-Oct-2-enoyl-[acp] <-> NAD(+) + octanoyl-[acyl-carrier protein]  (intracellular)
   Genes: Rta_19510

39. Butyryl-[acyl-carrier protein]:malonyl-CoA C-acyltransferase(decarboxylating, oxoacyl- and enoyl-reducing), EC 1.3.1.9, 2.3.1.86
   H(+) + NADH(2-) + But-2-enoyl-[acyl-carrier protein] <-> Butyryl-[acp] + NAD(+)  (intracellular)
   Genes: Rta_19510

40. butyryl-[acyl-carrier protein]:malonyl-[acyl-carrier-protein] C-acyltransferase (decarboxylating), EC 2.3.1.179, 2.3.1.180, 2.3.1.41, 2.3.1.85, 2.3.1.86
   CO(2) + 3-Oxohexanoyl-[acp] + holo-[acyl-carrier protein] <-> carboxyacetyl-[acyl-carrier protein] + Butyryl-[acp]  (intracellular)
   Genes: Rta_28500 or Rta_02610

41. Butyryl-[acyl-carrier protein]:malonyl-CoA C-acyltransferase(decarboxylating, oxoacyl- and enoyl-reducing and thioester-hydrolysing), EC 1.3.1.10
   H(+) + But-2-enoyl-[acyl-carrier protein] + NADPH <-> Butyryl-[acp] + NADP(+)  (intracellular)
   Genes: Rta_19510

42. Octanoyl-[acyl-carrier protein]:malonyl-[acyl-carrier-protein] C-acyltransferase (decarboxylating), EC 2.3.1.179, 2.3.1.180, 2.3.1.41, 2.3.1.85, 2.3.1.86
   CO(2) + 3-Oxodecanoyl-[acp] + holo-[acyl-carrier protein] <-> carboxyacetyl-[acyl-carrier protein] + octanoyl-[acyl-carrier protein]  (intracellular)
   Genes: Rta_28500 or Rta_02610

43. Malonyl-CoA:[acyl-carrier-protein] S-malonyltransferase, EC 2.3.1.0, 2.3.1.39, 2.3.1.85, 2.3.1.86
   CoA + carboxyacetyl-[acyl-carrier protein] <-> malonyl-CoA(5-) + holo-[acyl-carrier protein]  (intracellular)
   Genes: Rta_28530

44. Acetyl-CoA:carbon-dioxide ligase (ADP-forming), EC 6.4.1.2
   H(+) + malonyl-CoA(5-) + ADP + phosphate <-> acetyl-CoA(4-) + ATP + bicarbonate  (intracellular)
   Genes: Rta_09980 or Rta_09990 or Rta_15420 or Rta_28240

45. Palmitate:CoA ligase (AMP-forming), EC 6.2.1.12, 6.2.1.3
   diphosphate(3-) + AMP + palmitoyl-CoA <-> palmitate + CoA + ATP  (intracellular)
   Genes: Rta_02130 or Rta_34930 or MetaCyc_GHCU_218_MONOMER or MetaCyc_GHCU_260_MONOMER or MetaCyc_GHCU_504_MONOMER or MetaCyc_GHCU_568_MONOMER or MetaCyc_GHCU_1217_MONOMER or MetaCyc_GHCU_1671_MONOMER or MetaCyc_GHCU_2569_MONOMER or MetaCyc_GHCU_3586_MONOMER

Genes: Rta_19510, Rta_17540, Rta_28500, Rta_02610, Rta_02640, Rta_04930, Rta_09040, Rta_14330, Rta_22710, Rta_23110, Rta_28520, Rta_31880, Rta_04120, Rta_28540, Rta_28530, Rta_02130, Rta_34930, MetaCyc_GHCU_218_MONOMER, MetaCyc_GHCU_260_MONOMER, MetaCyc_GHCU_504_MONOMER, MetaCyc_GHCU_568_MONOMER, MetaCyc_GHCU_1217_MONOMER, MetaCyc_GHCU_1671_MONOMER, MetaCyc_GHCU_2569_MONOMER, MetaCyc_GHCU_3586_MONOMER, Rta_09980, Rta_09990, Rta_15420, Rta_28240, Rta_04810, Rta_31710

Subsystem: Fatty acid biosynthesis